One subsystem of Path2Models BMID000000142736, a genome-scale metabolic model of Mycoplasma hyorhinis (strain MCLD): 3 reactions and 2 genes.
The model assigns no subsystems; reactions are grouped by the KEGG pathway of their KEGG reaction, so a group may be only a fragment of its pathway. Arrows are two-way because the pipeline did not curate directions.

1. 5,10-Methylenetetrahydrofolate:glycine hydroxymethyltransferase, EC 2.1.2.1
   (6R)-5,10-methylenetetrahydrofolate + H2O + glycine <=> L-serine + (6S)-5,6,7,8-tetrahydrofolate  (intracellular)
   Genes: SRH_01215

2. L-aspartate:ammonia ligase (AMP-forming), EC 6.3.1.1, 6.3.5.4
   H(+) + diphosphate(3-) + AMP + L-asparagine zwitterion <=> NH4(+) + ATP + L-aspartate(1-)  (intracellular)
   Genes: SRH_01455

3. L-Asparagine amidohydrolase, EC 3.5.1.1, 3.5.1.38, 3.5.5.4
   NH4(+) + L-aspartate(1-) <=> L-asparagine zwitterion + H2O  (intracellular)
   Genes: SRH_01455

Genes: SRH_01215, SRH_01455

Subsystem: Cyanoamino acid metabolism